EMBL GEMs Phocaeicola abscessus CCUG 55929: Methylglyoxal Metabolism
Organism: Phocaeicola abscessus CCUG 55929
3 reactions and 3 genes.
The model file names no subsystems; reactions are grouped by the subsystem or pathway that their identifiers have in BiGG, VMH, KEGG or MetaCyc, so a group may be only a fragment of its pathway.

reaction | equation | compartment | EC | gene rule | PMID
Hydroxyacylglutathione hydrolase | H2O + (R)-S-Lactoylglutathione => Reduced glutathione + H+ + D-Lactate | cytosol | 3.1.2.6 | BN102_RS08290 [WP_035455931_1] | -
Methylglyoxal synthase | Dihydroxyacetone phosphate => Methylglyoxal + Phosphate | cytosol | 4.2.3.3 | BN102_RS04045 [WP_019207808_1] (can also be spontaneous) | -
Aldose reductase (methylglyoxal) | H+ + Methylglyoxal + Nicotinamide adenine dinucleotide phosphate - reduced => Acetol + Nicotinamide adenine dinucleotide phosphate | cytosol | 1.1.1.- | BN102_RS02345 [WP_019207462_1] | -

Genes: BN102_RS02345, BN102_RS08290, BN102_RS04045